# Carbapenem biosynthesis - Ruegeria sp. TM1040
KEGG pathway sit00332
Organism: Ruegeria sp. TM1040 (Prokaryotes > Bacteria > Alphaproteobacteria > Ruegeria)
Derived from the reference map by orthology, which does not show that the pathway is active here.
Class: Metabolism > Biosynthesis of other secondary metabolites

Reactions
- L-Glutamate => L-Glutamyl 5-phosphate. ATP + L-Glutamate <=> ADP + L-Glutamyl 5-phosphate (R00239, EC 2.7.2.11). Catalysed by glutamate 5-kinase: TM1040_1204.
- L-Glutamyl 5-phosphate => L-Glutamate 5-semialdehyde. L-Glutamate 5-semialdehyde + Orthophosphate + NADP+ <=> L-Glutamyl 5-phosphate + NADPH + H+ (R03313, EC 1.2.1.41). Catalysed by glutamate-5-semialdehyde dehydrogenase: TM1040_1205.
